Cardiolipin Biosynthesis CL(a-13:0/i-22:0/i-20:0/i-17:0) (SMP0048739, PW049647)

Organism: Homo sapiens
Category: Disease

Description:
Cardiolipin (CL) is an important component of the inner mitochondrial membrane where it constitutes about 20% of the total lipid composition. It is essential for the optimal function of numerous enzymes that are involved in mitochondrial energy metabolism. (Wikipedia) Cardiolipin biosynthesis occurs mainly in the mitochondria, but there also exists an alternative synthesis route for CDP-diacylglycerol that takes place in the endoplasmic reticulum. This second route may supplement this pathway. All membrane-localized enzymes are coloured dark green in the image. First, dihydroxyacetone phosphate (or glycerone phosphate) from glycolysis is used by the cytosolic enzyme glycerol-3-phosphate dehydrogenase [NAD(+)] to synthesize sn-glycerol 3-phosphate. Second, the mitochondrial outer membrane enzyme glycerol-3-phosphate acyltransferase esterifies an acyl-group to the sn-1 position of sn-glycerol 3-phosphate to form 1-acyl-sn-glycerol 3-phosphate (lysophosphatidic acid or LPA). Third, the enzyme 1-acyl-sn-glycerol-3-phosphate acyltransferase converts LPA into phosphatidic acid (PA or 1,2-diacyl-sn-glycerol 3-phosphate) by esterifying an acyl-group to the sn-2 position of the glycerol backbone. PA is then transferred to the inner mitochondrial membrane to continue cardiolipin synthesis. Fourth, magnesium-dependent phosphatidate cytidylyltransferase catalyzes the conversion of PA into CDP-diacylglycerol. Fifth, CDP-diacylglycerol--glycerol-3-phosphate 3-phosphatidyltransferase synthesizes phosphatidylglycerophosphate (PGP). Sixth, phosphatidylglycerophosphatase and protein-tyrosine phosphatase dephosphorylates PGP to form phosphatidylglycerol (PG). Last, cardiolipin synthase catalyzes the synthesis of cardiolipin by transferring a phosphatidyl group from a second CDP-diacylglycerol to PG. It requires a divalent metal cation cofactor. Newly synthesized cardiolipins undergo remodeling, a process carried out by the enzyme tafazzin. A mutated tafazzin gene disrupts this post-synthetic remodeling and causes Barth syndrome (BTHS), an X-linked human disease (PMID: 16973164). BTHS patients seem to lack acyl specificity and consequently, many potential cardiolipin species can exist (PMID: 16226238).

Reactions:
1. NADH + Dihydroxyacetone phosphate + Hydrogen Ion => NAD + Glycerol 3-phosphate; catalyst: Glycerol-3-phosphate dehydrogenase [NAD(+)], cytoplasmic (GPD1)
2. Anteisotridecanoyl-CoA + Glycerol 3-phosphate => Coenzyme A + LPA(a-13:0/0:0); catalyst: Glycerol-3-phosphate acyltransferase 1, mitochondrial (GPAM)
3. LPA(a-13:0/0:0) + Isodocosanoyl-CoA => Coenzyme A + PA(a-13:0/i-22:0); catalyst: 1-acyl-sn-glycerol-3-phosphate acyltransferase epsilon (AGPAT5)
4. Cytidine triphosphate + PA(a-13:0/i-22:0) => CDP-DG(a-13:0/i-22:0) + Pyrophosphate; catalyst: Phosphatidate cytidylyltransferase 2 (CDS2); EC 2.7.7.41
5. CDP-DG(a-13:0/i-22:0) + Glycerol 3-phosphate => PGP(a-13:0/i-22:0) + Cytidine monophosphate; catalyst: CDP-diacylglycerol--glycerol-3-phosphate 3-phosphatidyltransferase, mitochondrial (PGS1); EC 2.7.8.5
6. PGP(a-13:0/i-22:0) + Water => PG(a-13:0/i-22:0) + Phosphate; catalyst: Phosphatidylglycerophosphatase and protein-tyrosine phosphatase 1 (PTPMT1)
7. PG(a-13:0/i-22:0) + CDP-DG(i-20:0/i-17:0) => Cytidine monophosphate + CL(a-13:0/i-22:0/i-20:0/i-17:0); catalyst: Cardiolipin synthase (CRLS1)

Linked pathways:
Glycolysis via Dihydroxyacetone phosphate

Proteins:
Phosphatidate cytidylyltransferase 2 (CDS2, O95674); Cardiolipin synthase (CRLS1, Q9UJA2); CDP-diacylglycerol--glycerol-3-phosphate 3-phosphatidyltransferase, mitochondrial (PGS1, Q32NB8); Glycerol-3-phosphate acyltransferase 1, mitochondrial (GPAM, Q9HCL2); Glycerol-3-phosphate dehydrogenase [NAD(+)], cytoplasmic (GPD1, P21695); Phosphatidylglycerophosphatase and protein-tyrosine phosphatase 1 (PTPMT1, Q8WUK0); 1-acyl-sn-glycerol-3-phosphate acyltransferase epsilon (AGPAT5, Q9NUQ2)

Metabolites:
Anteisotridecanoyl-CoA; CDP-DG(a-13:0/i-22:0); CDP-DG(i-20:0/i-17:0); CL(a-13:0/i-22:0/i-20:0/i-17:0); Coenzyme A; Cytidine monophosphate; Cytidine triphosphate; Dihydroxyacetone phosphate; Glycerol 3-phosphate; Hydrogen Ion; Isodocosanoyl-CoA; LPA(a-13:0/0:0); NAD; NADH; PA(a-13:0/i-22:0); PG(a-13:0/i-22:0); PGP(a-13:0/i-22:0); Phosphate; Pyrophosphate; Water

References:
PMID 16678169, PMID 21173190, PMID 22409430, PMID 18238778, PMID 16460752, PMID 24549054, PMID 7772607, PMID 14702039, PMID 17974005